A KEGG organism pathway
Organism: Gordonia mangrovi (Prokaryotes > Bacteria > Actinomycetota > Gordonia)
Derived from the reference map by orthology, which does not show that the pathway is active here.

Reaction sequence 1 (genes listed for only part of it):
Step 1: trans-Cinnamate => cis-3-(3-Carboxyethenyl)-3,5-cyclohexadiene-1,2-diol. trans-Cinnamate + Oxygen + NADH + H+ <=> cis-3-(3-Carboxyethenyl)-3,5-cyclohexadiene-1,2-diol + NAD+ (R06783, EC 1.14.12.19). Catalysed by 3-phenylpropionate/trans-cinnamate dioxygenase ferredoxin reductase component: NWF22_06010, NWF22_17590; 3-phenylpropionate/trans-cinnamate dioxygenase subunit alpha: NWF22_17580.
Step 2: cis-3-(3-Carboxyethenyl)-3,5-cyclohexadiene-1,2-diol => trans-2,3-Dihydroxycinnamate. Reaction R06785. No gene is listed for this step.
Step 3: From the substrate of step 1: trans-Cinnamate => trans-3-Hydroxycinnamate. Reaction R06781. No gene is listed for this step.
Step 4: trans-3-Hydroxycinnamate => trans-2,3-Dihydroxycinnamate. trans-3-Hydroxycinnamate + Oxygen + NADH + H+ <=> trans-2,3-Dihydroxycinnamate + H2O + NAD+ (R06787, EC 1.14.13.127). Catalysed by 3-(3-hydroxy-phenyl)propionate hydroxylase: NWF22_11580.
Step 5: trans-2,3-Dihydroxycinnamate => 2-Hydroxy-6-ketononatrienedioate. Reaction R06788. No gene is listed for this step.
Step 6: 2-Hydroxy-6-ketononatrienedioate => 2-Hydroxy-2,4-pentadienoate. 2-Hydroxy-6-ketononatrienedioate + H2O <=> 2-Hydroxy-2,4-pentadienoate + Fumarate (R06789, EC 3.7.1.14). Catalysed by 2-hydroxy-6-oxonona-2,4-dienedioate hydrolase: NWF22_17595.
Step 7: 2-Hydroxy-2,4-pentadienoate => 4-Hydroxy-2-oxopentanoate. 2-Hydroxy-2,4-pentadienoate + H2O <=> 4-Hydroxy-2-oxopentanoate (R02601, EC 4.2.1.80). Catalysed by 2-keto-4-pentenoate hydratase: NWF22_15350.
Step 8: 4-Hydroxy-2-oxopentanoate => Acetaldehyde. Acetaldehyde + Pyruvate <=> 4-Hydroxy-2-oxopentanoate (R00750, EC 4.1.3.39). Catalysed by 4-hydroxy 2-oxovalerate aldolase: dmpG (NWF22_15360).
Step 9: Acetaldehyde => Acetyl-CoA. Acetaldehyde + CoA + NAD+ <=> Acetyl-CoA + NADH + H+ (R00228, EC 1.2.1.10). Catalysed by acetaldehyde dehydrogenase: NWF22_15355.

Reaction sequence 2 (genes listed for only part of it):
Step 1: p-Xylene => 4-Methylbenzyl alcohol. Reaction R05288. No gene is listed for this step.
Step 2: 4-Methylbenzyl alcohol => p-Tolualdehyde. 4-Methylbenzyl alcohol + NAD+ <=> p-Tolualdehyde + NADH + H+ (R05282, EC 1.1.1.90). Catalysed by aryl-alcohol dehydrogenase: NWF22_01295, NWF22_15205.
Step 3: p-Tolualdehyde => Toluate. p-Tolualdehyde + NADP+ + H2O <=> Toluate + NADPH + H+ (R05289, EC 1.2.1.28). Catalysed by benzaldehyde dehydrogenase (NAD): NWF22_15015.
Step 4: New starting compound: o-Xylene => 2-Methylbenzyl alcohol. Reaction R05442. No gene is listed for this step.
Step 5: 2-Methylbenzyl alcohol => 2-Methylbenzaldehyde. 2-Methylbenzyl alcohol + NAD+ <=> 2-Methylbenzaldehyde + NADH + H+ (R05348, EC 1.1.1.90). Catalysed by aryl-alcohol dehydrogenase: NWF22_01295, NWF22_15205.
Step 6: 2-Methylbenzaldehyde => o-Toluate. 2-Methylbenzaldehyde + NADP+ + H2O <=> o-Toluate + NADPH + H+ (R05663, EC 1.2.1.28). Catalysed by benzaldehyde dehydrogenase (NAD): NWF22_15015.
Step 7: New starting compound: m-Xylene => 3-Methylbenzyl alcohol. Reaction R05443. No gene is listed for this step.
Step 8: 3-Methylbenzyl alcohol => 3-Methylbenzaldehyde. 3-Methylbenzyl alcohol + NAD+ <=> 3-Methylbenzaldehyde + NADH + H+ (R05347, EC 1.1.1.90). Catalysed by aryl-alcohol dehydrogenase: NWF22_01295, NWF22_15205.
Step 9: 3-Methylbenzaldehyde => m-Methylbenzoate. 3-Methylbenzaldehyde + NADP+ + H2O <=> m-Methylbenzoate + NADPH + H+ (R05664, EC 1.2.1.28). Catalysed by benzaldehyde dehydrogenase (NAD): NWF22_15015.

Reaction sequence 3 (genes listed for only part of it):
Step 1: Benzoate => (1R,6S)-1,6-Dihydroxycyclohexa-2,4-diene-1-carboxylate. Benzoate + NADH + H+ + Oxygen <=> (1R,6S)-1,6-Dihydroxycyclohexa-2,4-diene-1-carboxylate + NAD+ (R05621, EC 1.14.12.10). Catalysed by benzoate/toluate 1,2-dioxygenase subunit alpha: benA (NWF22_17225); benzoate/toluate 1,2-dioxygenase subunit beta: benB (NWF22_17220); benzoate/toluate 1,2-dioxygenase reductase component: benC (NWF22_17215).
Step 2: (1R,6S)-1,6-Dihydroxycyclohexa-2,4-diene-1-carboxylate => Catechol. Reaction R00813. No gene is listed for this step.
Step 3: New starting compound: Toluate => cis-1,2-Dihydroxy-4-methylcyclohexa-3,5-diene-1-carboxylate. Toluate + Oxygen + NADH + H+ <=> cis-1,2-Dihydroxy-4-methylcyclohexa-3,5-diene-1-carboxylate + NAD+ (R05290, EC 1.14.12.-). Catalysed by benzoate/toluate 1,2-dioxygenase subunit alpha: benA; benzoate/toluate 1,2-dioxygenase subunit beta: benB; benzoate/toluate 1,2-dioxygenase reductase component: benC.
Step 4: cis-1,2-Dihydroxy-4-methylcyclohexa-3,5-diene-1-carboxylate => 4-Methylcatechol. Reaction R05292. No gene is listed for this step.
Step 5: New starting compound: o-Toluate => 1,2-Dihydroxy-6-methylcyclohexa-3,5-dienecarboxylate. o-Toluate + Oxygen + NADH + H+ <=> 1,2-Dihydroxy-6-methylcyclohexa-3,5-dienecarboxylate + NAD+ (R05428, EC 1.14.12.-). Catalysed by benzoate/toluate 1,2-dioxygenase subunit alpha: benA; benzoate/toluate 1,2-dioxygenase subunit beta: benB; benzoate/toluate 1,2-dioxygenase reductase component: benC.
Step 6: 1,2-Dihydroxy-6-methylcyclohexa-3,5-dienecarboxylate => 2,3-Dihydroxytoluene. Reaction R05314. No gene is listed for this step.
Step 7: New starting compound: m-Methylbenzoate => 1,6-Dihydroxy-5-methylcyclohexa-2,4-dienecarboxylate. m-Methylbenzoate + NADH + Oxygen + H+ <=> 1,6-Dihydroxy-5-methylcyclohexa-2,4-dienecarboxylate + NAD+ (R05665, EC 1.14.12.-). Catalysed by benzoate/toluate 1,2-dioxygenase subunit alpha: benA; benzoate/toluate 1,2-dioxygenase subunit beta: benB; benzoate/toluate 1,2-dioxygenase reductase component: benC.
Step 8: 1,6-Dihydroxy-5-methylcyclohexa-2,4-dienecarboxylate => 2,3-Dihydroxytoluene. Reaction R05309. No gene is listed for this step.

Reaction sequence 4 (genes listed for only part of it):
Step 1: Catechol => cis,cis-Muconate. Catechol + Oxygen <=> cis,cis-Muconate (R00817, EC 1.13.11.1). Catalysed by catechol 1,2-dioxygenase: catA (NWF22_17245).
Step 2: cis,cis-Muconate => (S)-5-Oxo-2,5-dihydrofuran-2-acetate. Reaction R06989. No gene is listed for this step.
Step 3: (S)-5-Oxo-2,5-dihydrofuran-2-acetate <=> 2-Oxo-2,3-dihydrofuran-5-acetate (R06990, EC 5.3.3.4). Catalysed by muconolactone D-isomerase: catC (NWF22_17240).
Step 4: 2-Oxo-2,3-dihydrofuran-5-acetate => 3-Oxoadipate. 2-Oxo-2,3-dihydrofuran-5-acetate + H2O <=> 3-Oxoadipate (R02991, EC 3.1.1.24). Catalysed by 3-oxoadipate enol-lactonase: pcaD (NWF22_17190).

Reaction sequence 5 (genes listed for only part of it):
Step 1: Toluene => Benzyl alcohol. Reaction R02550. No gene is listed for this step.
Step 2: Benzyl alcohol => Benzaldehyde. Benzyl alcohol + NAD+ <=> Benzaldehyde + NADH + H+ (R01763, EC 1.1.1.90). Catalysed by aryl-alcohol dehydrogenase: NWF22_01295, NWF22_15205.
Step 3: Benzaldehyde => Benzoate. Benzaldehyde + NAD+ + H2O <=> Benzoate + NADH + H+ (R01419, EC 1.2.1.28). Catalysed by benzaldehyde dehydrogenase (NAD): NWF22_15015.

Further reactions:
2-Hydroxymuconate <=> gamma-Oxalocrotonate (R03966, EC 5.3.2.6). Catalysed by 4-oxalocrotonate tautomerase: NWF22_24260.
2-Hydroxy-5-methyl-cis,cis-muconate <=> 2-Oxo-5-methyl-cis-muconate (R05389, EC 5.3.2.6). Catalysed by 4-oxalocrotonate tautomerase: NWF22_24260.
Biphenyl => cis-2,3-Dihydro-2,3-dihydroxybiphenyl. Biphenyl + Oxygen + NADH + H+ <=> cis-2,3-Dihydro-2,3-dihydroxybiphenyl + NAD+ (R05263, EC 1.14.12.18). Catalysed by biphenyl 2,3-dioxygenase ferredoxin component: NWF22_17565.
Biphenyl => cis-2,3-Dihydro-2,3-dihydroxybiphenyl. Biphenyl + Oxygen + NADPH + H+ <=> cis-2,3-Dihydro-2,3-dihydroxybiphenyl + NADP+ (R05264, EC 1.14.12.18). Catalysed by biphenyl 2,3-dioxygenase ferredoxin component: NWF22_17565.
4-Chlorobiphenyl => cis-2,3-Dihydro-2,3-dihydroxy-4'-chlorobiphenyl. 4-Chlorobiphenyl + Oxygen + NADH + H+ <=> cis-2,3-Dihydro-2,3-dihydroxy-4'-chlorobiphenyl + NAD+ (R05261, EC 1.14.12.18). Catalysed by biphenyl 2,3-dioxygenase ferredoxin component: NWF22_17565.
4-Chlorobiphenyl => cis-2,3-Dihydro-2,3-dihydroxy-4'-chlorobiphenyl. 4-Chlorobiphenyl + Oxygen + NADPH + H+ <=> cis-2,3-Dihydro-2,3-dihydroxy-4'-chlorobiphenyl + NADP+ (R05262, EC 1.14.12.18). Catalysed by biphenyl 2,3-dioxygenase ferredoxin component: NWF22_17565.
Succinate + 2-Hydroxy-2,4-pentadienoate => 2-Hydroxy-6-oxonona-2,4-diene-1,9-dioate. 2-Hydroxy-2,4-pentadienoate + Succinate <=> 2-Hydroxy-6-oxonona-2,4-diene-1,9-dioate + H2O (R02603, EC 3.7.1.14). Catalysed by 2-hydroxy-6-oxonona-2,4-dienedioate hydrolase: NWF22_17595.
4-Methylcatechol => 3-Methyl-cis,cis-hexadienedioate. 4-Methylcatechol + Oxygen <=> 3-Methyl-cis,cis-hexadienedioate (R05299, EC 1.13.11.1). Catalysed by catechol 1,2-dioxygenase: catA.
Toluate => cis-1,2-Dihydroxy-4-methylcyclohexa-3,5-diene-1-carboxylate. Toluate + Oxygen + NADPH + H+ <=> cis-1,2-Dihydroxy-4-methylcyclohexa-3,5-diene-1-carboxylate + NADP+ (R05291, EC 1.14.12.-). Catalysed by benzoate/toluate 1,2-dioxygenase subunit alpha: benA; benzoate/toluate 1,2-dioxygenase subunit beta: benB; benzoate/toluate 1,2-dioxygenase reductase component: benC.
2-Carboxy-2,5-dihydro-5-oxofuran-2-acetate => 2-Oxo-2,3-dihydrofuran-5-acetate. 2-Carboxy-2,5-dihydro-5-oxofuran-2-acetate <=> 2-Oxo-2,3-dihydrofuran-5-acetate + CO2 (R03470, EC 4.1.1.44). Catalysed by 4-carboxymuconolactone decarboxylase: NWF22_03830, NWF22_14945.
4-Hydroxybenzoate => 3,4-Dihydroxybenzoate. 4-Hydroxybenzoate + Oxygen + NADPH + H+ <=> 3,4-Dihydroxybenzoate + NADP+ + H2O (R01298, EC 1.14.13.2). Catalysed by p-hydroxybenzoate 3-monooxygenase: NWF22_16010.
Benzoate => (1R,6S)-1,6-Dihydroxycyclohexa-2,4-diene-1-carboxylate. Benzoate + NADPH + H+ + Oxygen <=> (1R,6S)-1,6-Dihydroxycyclohexa-2,4-diene-1-carboxylate + NADP+ (R05622, EC 1.14.12.10). Catalysed by benzoate/toluate 1,2-dioxygenase subunit alpha: benA; benzoate/toluate 1,2-dioxygenase subunit beta: benB; benzoate/toluate 1,2-dioxygenase reductase component: benC.
3-Hydroxybenzaldehyde => 3-Hydroxybenzoate. 3-Hydroxybenzaldehyde + NAD+ + H2O <=> 3-Hydroxybenzoate + NADH + H+ (R07667, EC 1.2.1.28). Catalysed by benzaldehyde dehydrogenase (NAD): NWF22_15015.
4-Hydroxyphenylacetate => 3,4-Dihydroxyphenylacetate. 4-Hydroxyphenylacetate + Oxygen + NADH + H+ <=> 3,4-Dihydroxyphenylacetate + NAD+ + H2O (R02698, EC 1.14.14.9). Catalysed by 4-hydroxyphenylacetate 3-monooxygenase: NWF22_19210.
3,4-Dihydroxy-9,10-secoandrosta-1,3,5(10)-triene-9,17-dione => 3-Hydroxy-5,9,17-trioxo-4,5:9,10-disecoandrosta-1(10),2-dien-4-oate. 3,4-Dihydroxy-9,10-secoandrosta-1,3,5(10)-triene-9,17-dione + Oxygen <=> 3-Hydroxy-5,9,17-trioxo-4,5:9,10-disecoandrosta-1(10),2-dien-4-oate (R04597, EC 1.13.11.25). Catalysed by 3,4-dihydroxy-9,10-secoandrosta-1,3,5(10)-triene-9,17-dione 4,5-dioxygenase: NWF22_15760.
3-Hydroxy-5,9,17-trioxo-4,5:9,10-disecoandrosta-1(10),2-dien-4-oate => 3-[(3aS,4S,7aS)-7a-Methyl-1,5-dioxo-octahydro-1H-inden-4-yl]propanoate. 3-Hydroxy-5,9,17-trioxo-4,5:9,10-disecoandrosta-1(10),2-dien-4-oate + H2O <=> 3-[(3aS,4S,7aS)-7a-Methyl-1,5-dioxo-octahydro-1H-inden-4-yl]propanoate + (2Z,4Z)-2-Hydroxyhexa-2,4-dienoate (R09883, EC 3.7.1.17). Catalysed by 4,5:9,10-diseco-3-hydroxy-5,9,17-trioxoandrosta-1(10),2-diene-4-oate hydrolase: NWF22_15540.
1,1-Dichloro-2,2-bis(4-chlorophenyl)ethylene => cis-3-[2,2-Dichloro-1-(4-chlorophenyl)vinyl]-6-chlorocyclohexa-3,5-diene-1,2-diol. 1,1-Dichloro-2,2-bis(4-chlorophenyl)ethylene + NADH + H+ + Oxygen <=> cis-3-[2,2-Dichloro-1-(4-chlorophenyl)vinyl]-6-chlorocyclohexa-3,5-diene-1,2-diol + NAD+ (R05475, EC 1.14.12.-). Catalysed by biphenyl 2,3-dioxygenase ferredoxin component: NWF22_17565.
3-(3-Hydroxyphenyl)propanoic acid => 3-(2,3-Dihydroxyphenyl)propanoate. 3-(3-Hydroxyphenyl)propanoic acid + Oxygen + NADH + H+ <=> 3-(2,3-Dihydroxyphenyl)propanoate + H2O + NAD+ (R06786, EC 1.14.13.127). Catalysed by 3-(3-hydroxy-phenyl)propionate hydroxylase: NWF22_11580.
Phenylpropanoate => cis-3-(Carboxy-ethyl)-3,5-cyclo-hexadiene-1,2-diol. Phenylpropanoate + Oxygen + NADH + H+ <=> cis-3-(Carboxy-ethyl)-3,5-cyclo-hexadiene-1,2-diol + NAD+ (R06782, EC 1.14.12.19). Catalysed by 3-phenylpropionate/trans-cinnamate dioxygenase ferredoxin reductase component: NWF22_06010, NWF22_17590; 3-phenylpropionate/trans-cinnamate dioxygenase subunit alpha: NWF22_17580.
1-Hydroxymethylnaphthalene => 1-Naphthaldehyde. 1-Hydroxymethylnaphthalene + NAD+ <=> 1-Naphthaldehyde + NADH + H+ (R06917, EC 1.1.1.1). Catalysed by S-(hydroxymethyl)glutathione dehydrogenase / alcohol dehydrogenase: NWF22_00655; alcohol dehydrogenase, propanol-preferring: NWF22_02460, NWF22_05990, NWF22_11895, adhP (NWF22_16245).
(2-Naphthyl)methanol => 2-Naphthaldehyde. (2-Naphthyl)methanol + NAD+ <=> 2-Naphthaldehyde + NADH + H+ (R06927, EC 1.1.1.1). Catalysed by S-(hydroxymethyl)glutathione dehydrogenase / alcohol dehydrogenase: NWF22_00655; alcohol dehydrogenase, propanol-preferring: NWF22_02460, NWF22_05990, NWF22_11895, adhP.
2-Fluorobenzoate => 6-Fluorocyclohexadiene-cis,cis-1,2-diol-1-carboxylate. 2-Fluorobenzoate + NADH + H+ + Oxygen <=> 6-Fluorocyclohexadiene-cis,cis-1,2-diol-1-carboxylate + NAD+ (R08101, EC 1.14.12.10). Catalysed by benzoate/toluate 1,2-dioxygenase subunit alpha: benA; benzoate/toluate 1,2-dioxygenase subunit beta: benB; benzoate/toluate 1,2-dioxygenase reductase component: benC.
3-Fluorobenzoate => 5-Fluorocyclohexadiene-cis,cis-1,2-diol-1-carboxylate. 3-Fluorobenzoate + NADH + H+ + Oxygen <=> 5-Fluorocyclohexadiene-cis,cis-1,2-diol-1-carboxylate + NAD+ (R08109, EC 1.14.12.10). Catalysed by benzoate/toluate 1,2-dioxygenase subunit alpha: benA; benzoate/toluate 1,2-dioxygenase subunit beta: benB; benzoate/toluate 1,2-dioxygenase reductase component: benC.
4-Fluorobenzoate => 4-Fluorocyclohexadiene-cis,cis-1,2-diol-1-carboxylate. 4-Fluorobenzoate + NADH + H+ + Oxygen <=> 4-Fluorocyclohexadiene-cis,cis-1,2-diol-1-carboxylate + NAD+ (R08110, EC 1.14.12.10). Catalysed by benzoate/toluate 1,2-dioxygenase subunit alpha: benA; benzoate/toluate 1,2-dioxygenase subunit beta: benB; benzoate/toluate 1,2-dioxygenase reductase component: benC.

The pathway described above: Degradation of aromatic compounds - Gordonia mangrovi
KEGG pathway gmg01220
Class: Pathway map
